40091.23 (emmamglass/PATHGENN): Starch and sucrose metabolism
Organism: Helcococcus kunzii
12 reactions and 21 genes.
The model file names no subsystems; reactions are grouped by the subsystem or pathway that their identifiers have in BiGG, VMH, KEGG or MetaCyc, so a group may be only a fragment of its pathway.
Gene identifiers with a prefix, such as spon:HME9304_00711, appear to be sequence matches in KEGG and can belong to other species.

1. Adenosine Diphosphate Glucose Pyrophosphorylase, EC 2.7.7.27
   Glucose-1-phosphate + ATP -> ADPglucose + PPi  (cytosol)
   Genes: spon:HME9304_00711 or apr:Apre_0869 or apr:Apre_0868

2. 1,4-alpha-D-Glucan:orthophosphate alpha-D-glucosyltransferase, EC 2.4.1.1
   Amylose + Glucose-1-phosphate <-> Starch + Phosphate  (cytosol)
   Genes: apr:Apre_0872 or apr:Apre_0414 or apr:Apre_0871 or bhk:B4U37_19775 or rim:ROI_26720

3. rxn11965, EC 2.7.1.69
   TRHL + Protein N-pros-phosphohistidine <-> Trehalose 6-phosphate + Protein histidine  (cytosol)
   Genes: pbq:C3V37_00995 or erl:AOC36_10460

4. Alpha,Alpha-Trehalose-6-Phosphate Phosphoglucohydrolase, EC 3.2.1.122
   Trehalose 6-phosphate + H2O <-> ALPHA-D-GLUCOSE + 6-O-phosphonato-alpha-D-glucopyranose  (cytosol)
   Genes: clt:CM240_2555 or carc:NY10_872 or stj:SALIVA_1951 or cia:BEN51_10275

5. maltose glucohydrolase, EC 3.2.1.20
   H2O + Maltose <-> 2 ALPHA-D-GLUCOSE  (cytosol)
   Genes: arb:A9P82_00655 or sdq:SDSE167_1958

6. R06088, EC 3.2.1.20, 3.2.1.26, 3.2.1.48
   H2O + Sucrose <-> FRUCTOSE + ALPHA-D-GLUCOSE  (cytosol)
   Genes: arb:A9P82_00655 or sdq:SDSE167_1958

7. Maltose-6'-phosphate 6-phosphoglucohydrolase, EC 3.2.1.122
   H2O + maltose-6-phosphate <-> ALPHA-D-GLUCOSE + 6-O-phosphonato-alpha-D-glucopyranose  (cytosol)
   Genes: carc:NY10_872 or cia:BEN51_10275

8. Protein-N(pai)-phosphohistidine:sugar N(pai)-phosphotransferase, EC 2.7.1.69
   Maltose + Protein N-pros-phosphohistidine <-> maltose-6-phosphate + Protein histidine  (cytosol)
   Genes: pbq:C3V37_00995 or cpat:CLPA_c32010

9. R06212, EC 2.7.1.69
   Sucrose + Protein N-pros-phosphohistidine <-> 6-Phosphosucrose + Protein histidine  (cytosol)
   Genes: lbw:C3V36_12470

10. beta-D-Glucose 1-phosphate 1,6-phosphomutase, EC 5.4.2.6
   beta-D-Glucose 1-phosphate <-> beta-D-Glucose 6-phosphate  (cytosol)
   Genes: spat:A0O21_02840 or aarg:Aargi30884_05980

11. D-Glucoside glucohydrolase, EC 3.2.1.21
   D-Glucoside + H2O <-> ROH + D-Glucose  (cytosol)
   Genes: now:GBF35_11770

12. Cellobiose Glucohydrolase, EC 3.2.1.21
   CELB + H2O <-> 2 beta-D-Glucose  (cytosol)
   Genes: now:GBF35_11770

Genes: spon:HME9304_00711, apr:Apre_0869, apr:Apre_0868, apr:Apre_0872, apr:Apre_0414, apr:Apre_0871, bhk:B4U37_19775, rim:ROI_26720, clt:CM240_2555, carc:NY10_872, stj:SALIVA_1951, cia:BEN51_10275, pbq:C3V37_00995, erl:AOC36_10460, cpat:CLPA_c32010, arb:A9P82_00655, sdq:SDSE167_1958, spat:A0O21_02840, aarg:Aargi30884_05980, lbw:C3V36_12470, now:GBF35_11770